Path2Models BMID000000140368: Carbon fixation in photosynthetic organisms
Organism: Chlamydia trachomatis serovar B (strain TZ1A828/OT)
18 reactions and 20 genes.
The model assigns no subsystems; reactions are grouped by the KEGG pathway of their KEGG reaction, so a group may be only a fragment of its pathway. Arrows are two-way because the pipeline did not curate directions.

reaction | equation | compartment | EC | gene rule | PMID
MNXR2184_i: D-fructose-1,6-bisphosphate D-glyceraldehyde-3-phosphate-lyase (glycerone-phosphate-forming) | D-fructofuranose 1,6-bisphosphate(4-) <=> D-glyceraldehyde 3-phosphate + glycerone phosphate | intracellular | 4.1.2.13 | CTB_2091 or MetaCyc_GJU4_226_MONOMER | -
MNXR2549_i: D-glyceraldehyde-3-phosphate:NAD+ oxidoreductase (phosphorylating) | H(+) + NADH(2-) + 3-phosphonato-D-glyceroyl phosphate(4-) <=> D-glyceraldehyde 3-phosphate + NAD(+) + phosphate | intracellular | 1.2.1.12, 1.2.1.13, 1.2.1.59 | CTB_5081 | -
MNXR5115_i: D-glyceraldehyde-3-phosphate aldose-ketose-isomerase | glycerone phosphate <=> D-glyceraldehyde 3-phosphate | intracellular | 5.3.1.1 | CTB_3241 or MetaCyc_GJU4_346_MONOMER | -
MNXR56324_i: Sedoheptulose-7-phosphate:D-glyceraldehyde-3-phosphate glycolaldehyde transferase | sedoheptulose 7-phosphate(2-) + D-glyceraldehyde 3-phosphate <=> D-xylulose 5-phosphate(2-) + D-ribose 5-phosphate | intracellular | 2.2.1.1 | CTB_7551 or MetaCyc_GJU4_798_MONOMER | -
MNXR55894_i: D-ribose-5-phosphate aldose-ketose-isomerase | D-ribulose 5-phosphate(2-) <=> D-ribose 5-phosphate | intracellular | 5.3.1.20, 5.3.1.6 | CTB_2071 or MetaCyc_GJU4_224_MONOMER | -
MNXR4653_i: D-Ribulose-5-phosphate 3-epimerase | D-xylulose 5-phosphate(2-) <=> D-ribulose 5-phosphate(2-) | intracellular | 5.1.3.1 | CTB_1201 or MetaCyc_GJU4_125_MONOMER | -
MNXR35646_i: D-Fructose 6-phosphate:D-glyceraldehyde-3-phosphate glycolaldehyde transferase | D-xylulose 5-phosphate(2-) + D-erythrose 4-phosphate(2-) <=> D-glyceraldehyde 3-phosphate + beta-D-fructofuranose 6-phosphate(2-) | intracellular | 2.2.1.1 | CTB_7551 or MetaCyc_GJU4_798_MONOMER | -
MNXR2550_i: D-glyceraldehyde-3-phosphate:NADP+ oxidoreductase (phosphorylating) | H(+) + 3-phosphonato-D-glyceroyl phosphate(4-) + NADPH <=> NADP(+) + D-glyceraldehyde 3-phosphate + phosphate | intracellular | 1.2.1.13, 1.2.1.59 | CTB_5081 or MetaCyc_GJU4_536_MONOMER | -
MNXR3468_i: (S)-malate:NADP+ oxidoreductase | H(+) + oxaloacetate + NADPH <=> NADP(+) + (S)-malate | intracellular | 1.1.1.299, 1.1.1.82 | CTB_3741 or MetaCyc_GJU4_397_MONOMER | -
MNXR3464_i: (S)-malate:NAD+ oxidoreductase | H(+) + NADH(2-) + oxaloacetate <=> NAD(+) + (S)-malate | intracellular | 1.1.1.299, 1.1.1.37, 1.1.1.38 | CTB_3741 | -
MNXR3470_i: (S)-malate:NAD+ oxidoreductase (decarboxylating) | NAD(+) + (S)-malate <=> NADH(2-) + CO(2) + pyruvate | intracellular | 1.1.1.38, 1.1.1.39, 1.1.1.40, 4.1.1.3 | MetaCyc_GJU4_397_MONOMER | -
MNXR4383_i: ATP:oxaloacetate carboxy-lyase (transphosphorylating;phosphoenolpyruvate-forming) | CO(2) + ADP + phosphoenolpyruvate <=> ATP + oxaloacetate | intracellular | 4.1.1.49 | CTB_7151 or MetaCyc_GJU4_751_MONOMER | -
MNXR4381_i: phosphate:oxaloacetate carboxy-lyase (adding phosphate;phosphoenolpyruvate-forming) | H(+) + oxaloacetate + phosphate <=> CO(2) + H2O + phosphoenolpyruvate | intracellular | 4.1.1.31 | CTB_7151 | -
MNXR3471_i: (S)-Malate:NADP+ oxidoreductase(oxaloacetate-decarboxylating) | CO(2) + pyruvate + NADPH <=> NADP(+) + (S)-malate | intracellular | 1.1.1.38, 1.1.1.39, 1.1.1.40, 4.1.1.3 | MetaCyc_GJU4_397_MONOMER | -
MNXR32641_i: L-Aspartate:2-oxoglutarate aminotransferase | oxaloacetate + L-glutamate <=> 2-oxoglutarate + L-aspartate(1-) | intracellular | 2.6.1.1 | MetaCyc_GJU4_672_MONOMER | -
MNXR39683_i: D-Fructose-1,6-bisphosphate 1-phosphohydrolase | H2O + D-fructofuranose 1,6-bisphosphate(4-) <=> beta-D-fructofuranose 6-phosphate(2-) + phosphate | intracellular | 3.1.3.11 | CTB_1991 | -
MNXR2186_i: Sedoheptulose 1,7-bisphosphate D-glyceraldehyde-3-phosphate-lyase | D-erythrose 4-phosphate(2-) + glycerone phosphate <=> sedoheptulose 1,7-bisphosphate(4-) | intracellular | 4.1.2.-, 4.1.2.13 | CTB_2091 | -
MNXR4189_i: ATP:3-phospho-D-glycerate 1-phosphotransferase | 3-phosphonato-D-glyceroyl phosphate(4-) + ADP <=> 3-phospho-D-glycerate + ATP | intracellular | 2.7.2.3 | CTB_6981 or MetaCyc_GJU4_733_MONOMER | -